Lactobacillus rhamnosus strain Lrh43 (Tjmoutinho/Lactobacillus): Phenylalanine metabolism
Organism: Lacticaseibacillus rhamnosus
3 reactions and 8 genes.
The model file names no subsystems; reactions are grouped by the subsystem or pathway that their identifiers have in BiGG, VMH, KEGG or MetaCyc, so a group may be only a fragment of its pathway.

1. 2-phenylacetamide amidohydrolase, EC 3.5.1.4
   H2O + H+ + 2-Phenylacetamide ⇌ NH3 + PACT  (cytosol)
   Genes: 47715_._175_._peg_._1981 or 47715_._175_._peg_._320

2. acetaldehyde:NAD+ oxidoreductase (CoA-acetylating), EC 1.2.1.10
   NAD + CoA + Acetaldehyde ⇌ NADH + Acetyl-CoA + H+  (cytosol)
   Genes: 47715_._175_._peg_._2788

3. L-Phenylalanine:2-oxoglutarate aminotransferase, EC 2.6.1.1, 2.6.1.5, 2.6.1.57
   2-Oxoglutarate + L-Phenylalanine ⇌ L-Glutamate + Phenylpyruvate  (cytosol)
   Genes: (47715_._175_._peg_._2606 or 47715_._175_._peg_._476) or (47715_._175_._peg_._1107 or 47715_._175_._peg_._1918 or 47715_._175_._peg_._961)